A KEGG organism pathway
Organism: Haloferax volcanii wsp1 (Prokaryotes > Archaea > Methanobacteriota > Haloferax)
Genes are placed on KEGG's reference pathway by orthology. The organism may not use every step.

## Reaction sequence 1
Step 1: 3-Methyl-2-oxobutanoic acid => 2-Dehydropantoate. 5,10-Methylenetetrahydrofolate + 3-Methyl-2-oxobutanoic acid + H2O <=> Tetrahydrofolate + 2-Dehydropantoate (R01226, EC 2.1.2.11). Catalysed by 3-methyl-2-oxobutanoate hydroxymethyltransferase: panB (G3A49_17210).
Step 2: 2-Dehydropantoate <=> (R)-Pantoate. (R)-Pantoate + NADP+ <=> 2-Dehydropantoate + NADPH + H+ (R02472, EC 1.1.1.169). Catalysed by 2-dehydropantoate 2-reductase: G3A49_00710.
Step 3: (R)-Pantoate => (R)-4-Phosphopantoate. ATP + (R)-Pantoate <=> ADP + (R)-4-Phosphopantoate (R09378, EC 2.7.1.169). Catalysed by pantoate kinase: G3A49_03435.
Step 4: (R)-4-Phosphopantoate => D-4'-Phosphopantothenate. ATP + (R)-4-Phosphopantoate + beta-Alanine <=> AMP + Diphosphate + D-4'-Phosphopantothenate (R09379, EC 6.3.2.36). Catalysed by 4-phosphopantoate---beta-alanine ligase: G3A49_03430.
Step 5: D-4'-Phosphopantothenate => (R)-4'-Phosphopantothenoyl-L-cysteine. CTP + D-4'-Phosphopantothenate + L-Cysteine <=> CMP + Diphosphate + (R)-4'-Phosphopantothenoyl-L-cysteine (R04231, EC 6.3.2.5). Catalysed by phosphopantothenoylcysteine decarboxylase / phosphopantothenate---cysteine ligase: coaBC (G3A49_08535).
Step 6: (R)-4'-Phosphopantothenoyl-L-cysteine => Pantetheine 4'-phosphate. (R)-4'-Phosphopantothenoyl-L-cysteine <=> Pantetheine 4'-phosphate + CO2 (R03269, EC 4.1.1.36). Catalysed by phosphopantothenoylcysteine decarboxylase / phosphopantothenate---cysteine ligase: coaBC.
Step 7: Pantetheine 4'-phosphate <=> Dephospho-CoA. ATP + Pantetheine 4'-phosphate <=> Diphosphate + Dephospho-CoA (R03035, EC 2.7.7.3). Catalysed by pantetheine-phosphate adenylyltransferase: G3A49_11440.
Step 8: Dephospho-CoA => CoA. GTP + Dephospho-CoA <=> GDP + CoA (R12608, EC 2.7.1.237). Catalysed by GTP-dependent dephospho-CoA kinase: G3A49_12490.

## Reaction sequence 2 (genes listed for only part of it)
Step 1: L-Valine <=> 3-Methyl-2-oxobutanoic acid. L-Valine + 2-Oxoglutarate <=> 3-Methyl-2-oxobutanoic acid + L-Glutamate (R01214, EC 2.6.1.42). Catalysed by branched-chain amino acid aminotransferase: G3A49_01860, G3A49_03595.
Step 2: 3-Methyl-2-oxobutanoic acid => 2-Dehydropantoate. Reaction R01226 (panB), as in step 1 of reaction sequence 1.
Step 3: 2-Dehydropantoate <=> (R)-Pantoate. Reaction R02472 (G3A49_00710), as in step 2 of reaction sequence 1.
Step 4: New starting compound: L-Aspartate => beta-Alanine. L-Aspartate <=> beta-Alanine + CO2 (R00489, EC 4.1.1.11). Catalysed by tyrosine decarboxylase / aspartate 1-decarboxylase: mfnA (G3A49_04080).
Step 5: (R)-Pantoate + beta-Alanine => Pantothenate. Reaction R02473. No gene is listed for this step.

## Further reactions
- 3-Aminopropanal => beta-Alanine. 3-Aminopropanal + NAD+ + H2O <=> beta-Alanine + NADH + H+ (R00904, EC 1.2.1.3). Catalysed by aldehyde dehydrogenase (NAD+): G3A49_07225, G3A49_09150.
- Pyruvate => (S)-2-Acetolactate. (S)-2-Acetolactate + CO2 <=> 2 Pyruvate (R00226, EC 2.2.1.6). Catalysed by acetolactate synthase I/II/III large subunit: ilvB (G3A49_10690), G3A49_05745; acetolactate synthase I/III small subunit: ilvN (G3A49_10685).
- (S)-2-Acetolactate => (R)-2,3-Dihydroxy-3-methylbutanoate. (R)-2,3-Dihydroxy-3-methylbutanoate + NADP+ <=> (S)-2-Acetolactate + NADPH + H+ (R04439, EC 1.1.1.86). Catalysed by ketol-acid reductoisomerase: ilvC (G3A49_10680).
- (R)-2,3-Dihydroxy-3-methylbutanoate => 3-Methyl-2-oxobutanoic acid. (R)-2,3-Dihydroxy-3-methylbutanoate <=> 3-Methyl-2-oxobutanoic acid + H2O (R04441, EC 4.2.1.9). Catalysed by dihydroxy-acid dehydratase: ilvD (G3A49_16935).
- 5,6-Dihydrouracil => 3-Ureidopropionate. 5,6-Dihydrouracil + H2O <=> 3-Ureidopropionate (R02269, EC 3.5.2.2). Catalysed by dihydropyrimidinase: G3A49_05935.

Name of this pathway: Pantothenate and CoA biosynthesis - Haloferax volcanii wsp1
KEGG pathway hale00770
Class: Metabolism > Metabolism of cofactors and vitamins

## Modules complete in this genome
- Valine/isoleucine biosynthesis, pyruvate => valine / 2-oxobutanoate => isoleucine (M00019)
- Coenzyme A biosynthesis, archaea, 2-oxoisovalerate => 4-phosphopantoate => CoA (M00914)
